Organism: Escherichia coli UMN026
Category: Metabolic
Propagated by homology from PW002053

Summary:
In gram-negative bacteria, cytoplasmic and periplasmic isozymes of superoxide dismutase (SOD) is their defense system against superoxide anion (O2-). In E.coli, there are several SOD isozymes which are manganese-cofactored (MnSOD), iron-cofactored (FeSOD) and copper, zinc-cofactored (CuZnSOD) in perplasm, and they can be generated by autooxidation of dihydromenaquinone in the cytoplasmic membrane. In E.coli, MnSOD and FeSOD have similar structure and kinetic, but CuZnSOD is monomeric. FeSOD is the only SOD in E.coli under anaerobic conditions. MnSOD is induced by environmental stress condition as well as aerobic growth. CuZnSOD is induced in stationary phase. SOD will catalyze the superoxide anion to form oxygen and H2O2. With increasing concentration of H2O2, catalase such as cryptic adenine deaminase is induced in E.coli to degrade H2O2 into water and oxygen.

Pathway: Superoxide Radicals Degradation (PW369912)